Lactobacillus brevis TMW 1.465 (Tjmoutinho/Lactobacillus): Glycerophospholipid metabolism
Organism: Levilactobacillus brevis
7 reactions and 8 genes.
The model file names no subsystems; reactions are grouped by the subsystem or pathway that their identifiers have in BiGG, VMH, KEGG or MetaCyc, so a group may be only a fragment of its pathway.

- H2O + Serine phosphoethanolamine ⇌ L-Serine + H+ + Phosphoethanolamine in the cytosol. Serine-phosphoethanolamine ethanolaminephosphohydrolase (EC 3.1.4.13), encoded by 1580__SBML_DOT5SBML_DOT__peg_._402.
- CTP + Phosphoethanolamine ⇌ PPi + CDPethanolamine in the cytosol. CTP:ethanolamine-phosphate cytidylyltransferase (EC 2.7.7.14), encoded by 1580__SBML_DOT5SBML_DOT__peg_._1159.
- H2O + Glycerophosphocholine → H+ + Glycerol-3-phosphate + Choline in the cytosol. sn-Glycero-3-phosphocholine glycerophosphohydrolase (EC 3.1.4.2, 3.1.4.46), encoded by 1580__SBML_DOT5SBML_DOT__peg_._1897 or 1580__SBML_DOT5SBML_DOT__peg_._2392 or 1580__SBML_DOT5SBML_DOT__peg_._8.
- H2O + Glycerophosphoethanolamine ⇌ H+ + Glycerol-3-phosphate + Aminoethanol in the cytosol. sn-Glycero-3-phosphoethanolamine glycerophosphohydrolase (EC 3.1.4.2, 3.1.4.46), encoded by 1580__SBML_DOT5SBML_DOT__peg_._1897 or 1580__SBML_DOT5SBML_DOT__peg_._2392 or 1580__SBML_DOT5SBML_DOT__peg_._8.
- CTP + Glycerol-3-phosphate ⇌ PPi + CDPglycerol in the cytosol. CTP:sn-glycerol-3-phosphate cytidylyltransferase (EC 2.7.7.39), encoded by 1580__SBML_DOT5SBML_DOT__peg_._976.
- Aminoethanol ⇌ NH3 + Acetaldehyde in the cytosol. ethanolamine ammonia-lyase (acetaldehyde-forming) (EC 4.3.1.7), encoded by 1580__SBML_DOT5SBML_DOT__peg_._1773.
- ATP + Choline ⇌ ADP + H+ + Phosphocholine in the cytosol. ATP:choline phosphotransferase (EC 2.7.1.32), encoded by 1580__SBML_DOT5SBML_DOT__peg_._46.